Alternate Carbon Metabolism in an organism or community that the file does not name
Subsystem of SRR9206371.asm1 (Gibbons-Lab/2021_microbiome_course_data), a genome-scale metabolic model of an organism or community that the file does not name. It holds 91 reactions and 75 genes.
The model file names no subsystems; reactions are grouped by the subsystem or pathway that their identifiers have in BiGG, VMH, KEGG or MetaCyc, so a group may be only a fragment of its pathway.

reaction | equation | compartment | EC | gene rule | PMID
S-Propane-1,2-diol facilitated transport | (S)-Propane-1,2-diol [extracellular space] <=> (S)-Propane-1,2-diol [cytosol] | several | - | - | -
Lacaldehyde reductase (S-propane-1,2-diol forming) | H+ + L-Lactaldehyde + NADH <=> (S)-Propane-1,2-diol + NAD+ | cytosol | 1.1.1.77 | k141_4_254 | -
Propanediol dehydratase | (S)-Propane-1,2-diol => H2O + Propanal | cytosol | 4.2.1.28 | - | -
Aldehyde dehydrogenase (propanal, NADP) | H2O + NADP+ + Propanal => 2 H+ + NADPH + Propionate (n-C3:0) | cytosol | - | k141_70_16 | -
Acetate-CoA ligase (ADP-forming) | ATP + CoA + Propionate (n-C3:0) => ADP + Phosphate + Propanoyl-CoA | cytosol | 6.2.1.13 | k141_26_50 | -
Propanoyl-CoA: succinate CoA-transferase | Propanoyl-CoA + Succinate => Propionate (n-C3:0) + Succinyl-CoA | cytosol | 2.8.3.1 | k141_69_154 | -
Propionate kinase | ADP + Propanoyl phosphate <=> ATP + Propionate (n-C3:0) | cytosol | 2.7.2.15 | k141_25_61 | -
Methylmalonyl-CoA mutase | Succinyl-CoA => (S)-Methylmalonyl-CoA | cytosol | - | k141_70_17 | -
Methylmalonyl-CoA decarboxylase | H+ + (S)-Methylmalonyl-CoA => CO2 + Propanoyl-CoA | cytosol | 4.1.1.41, 4.1.1.9 | k141_29_104 | -
Phosphate acetyltransferase | Phosphate + Propanoyl-CoA => CoA + Propanoyl phosphate | cytosol | 2.3.1.222, 2.3.1.8 | k141_71_45 | -
Methylmalonyl-CoA epimerase | (R)-Methylmalonyl-CoA <=> (S)-Methylmalonyl-CoA | cytosol | 5.1.99.1 | k141_29_105 | -
Methylmalonyl-CoA mutase | Succinyl-CoA => (R)-Methylmalonyl-CoA | cytosol | 5.4.99.2 | k141_70_17 or (k141_70_17 and k141_70_18) | -
3-oxoacid CoA-transferase (Succinyl-CoA: 3-methylbutanoate) | 3-Methylbutanoic acid + Succinyl-CoA <=> Isovaleryl-CoA + Succinate | cytosol | - | k141_31_4 or k141_69_154 | -
1,3-propanediol dehydrogenase | 3-Hydroxypropanal + H+ + NADPH <=> 1,3-Propanediol + NADP+ | cytosol | - | k141_70_16 | -
Alpha-amylase | 1,4-alpha-D-glucan => Maltohexaose | cytosol | - | k141_4_52 | -
Amylomaltase (maltohexaose) | Maltose + Maltohexaose => D-Glucose + Maltoheptaose | cytosol | 2.4.1.25 | k141_11_19 | -
Maltodextrin glucosidase (maltoheptaose) | H2O + Maltoheptaose => D-Glucose + Maltohexaose | cytosol | 3.2.1.20 | k141_11_29 | -
Maltodextrin glucosidase (maltohexaose) | H2O + Maltohexaose => D-Glucose + Maltopentaose | cytosol | 3.2.1.20 | k141_11_29 | -
Amylomaltase (maltopentaose) | Maltose + Maltopentaose => D-Glucose + Maltohexaose | cytosol | 2.4.1.25 | k141_11_19 | -
Maltodextrin glucosidase (maltopentaose) | H2O + Maltopentaose => D-Glucose + Maltotetraose | cytosol | 3.2.1.20, 3.2.1.74 | k141_11_29 | -
Amylomaltase (maltotetraose) | Maltose + Maltotetraose => D-Glucose + Maltopentaose | cytosol | 2.4.1.25 | k141_11_19 | -
Maltodextrin glucosidase (maltotetraose) | H2O + Maltotetraose => D-Glucose + Maltotriose | cytosol | - | k141_11_29 | -
Amylomaltase (maltotriose) | Maltose + Maltotriose => D-Glucose + Maltotetraose | cytosol | 2.4.1.25 | k141_11_19 | -
Maltodextrin glucosidase (maltotriose) | H2O + Maltotriose => D-Glucose + Maltose | cytosol | 3.2.1.20 | k141_11_29 or k141_4_328 | -
Maltose trehalose isomerase | Trehalose <=> Maltose | cytosol | 5.4.99.16 | k141_11_27 | -
N-acetylmuramate 6-phosphate hydrolase | N-acetylmuramate 6-phosphate + H2O => N-Acetyl-D-glucosamine 6-phosphate + D-Lactate | cytosol | 4.2.1.126 | k141_70_22 | -
N-acetylmannosamine 6-phosphate epimerase | N-Acetyl-D-mannosamine 6-phosphate <=> N-Acetyl-D-glucosamine 6-phosphate | cytosol | 5.1.3.9 | - | -
Alcohol dehydrogenase (methanol) | Methanol + NAD+ <=> Formaldehyde + H+ + NADH | cytosol | 1.1.1.244 | k141_4_254 or k141_59_23 | -
Alcohol dehydrogenase (glycerol) | D-Glyceraldehyde + H+ + NADH <=> Glycerol + NAD+ | cytosol | 1.1.1.21, 1.1.1.72 | k141_26_136 or k141_4_254 | -
Glycerol kinase | ATP + Glycerol => ADP + Glycerol 3-phosphate + H+ | cytosol | 2.7.1.30 | k141_48_76 | -
Glycerol-3-phosphate dehydrogenase (NADP) | Glycerol 3-phosphate + NADP+ <=> Dihydroxyacetone phosphate + H+ + NADPH | cytosol | 1.1.1.94 | k141_26_3 | -
Alkaline phosphatase | Dihydroxyacetone phosphate + H2O => Dihydroxyacetone + Phosphate | cytosol | 3.1.3.1, 3.1.3.2 | k141_23_29 or k141_29_20 or k141_38_4 | -
Dihydroxyacetone phosphotransferase | Dihydroxyacetone + Phosphoenolpyruvate => Dihydroxyacetone phosphate + Pyruvate | cytosol | 2.7.1.121 | k141_56_62 or (k141_56_61 and k141_56_62) | -
Rhamnulose-1-phosphate aldolase | L-Rhamnulose 1-phosphate <=> Dihydroxyacetone phosphate + L-Lactaldehyde | cytosol | 4.1.2.19 | k141_4_252 or k141_4_256 | -
Tagatose-bisphosphate aldolase | D-Tagatose 1,6-biphosphate <=> Dihydroxyacetone phosphate + Glyceraldehyde 3-phosphate | cytosol | 4.1.2.40 | k141_62_214 | -
Alcohol dehydrogenase (butanol) | Butanol + NAD+ <=> Butanal + H+ + NADH | cytosol | 1.1.1.- | k141_4_254 | -
Aldehyde dehydrogenase (butanal, NAD) | Butanal + H2O + NAD+ => Butyrate (n-C4:0) + 2 H+ + NADH | cytosol | - | - | -
N-acetyl-D-mannosamine kinase | N-Acetyl-D-mannosamine + ATP => N-Acetyl-D-mannosamine 6-phosphate + ADP + H+ | cytosol | 2.7.1.60 | k141_62_123 | -
L-arabinose isomerase | L-Arabinose <=> L-Ribulose | cytosol | 5.3.1.4, 5.3.1.5 | - | -
L-ribulokinase (L-ribulose) | ATP + L-Ribulose => ADP + H+ + L-Ribulose 5-phosphate | cytosol | 2.7.1.16 | k141_48_147 | -
L-ribulose-phosphate 4-epimerase | L-Ribulose 5-phosphate <=> D-Xylulose 5-phosphate | cytosol | 5.1.3.4 | k141_71_68 | -
6-phospho-beta-glucosidase | 6-Phospho-beta-D-glucosyl-(1,4)-D-glucose + H2O => D-Glucose 6-phosphate + D-Glucose | cytosol | - | - | -
Phosphoglucomutase | D-Glucose 1-phosphate <=> D-Glucose 6-phosphate | cytosol | 5.4.2.2, 5.4.2.5, 5.4.2.8 | k141_29_20 or k141_29_61 or k141_48_187 or k141_48_22 | -
3,5-cyclic-nucleotide phosphodiesterase | Cyclic diguanosine monophosphate + H2O => 5-Phosphoguanylyl(3->5)guanosine + H+ | cytosol | - | k141_30_54 or k141_30_67 or k141_62_114 or k141_62_122 | -
D(-)-tartrate dehydratase | D-tartrate => H2O + Oxaloacetate | cytosol | 4.2.1.81 | k141_62_215 | -
D-fructose 1-phosphate phosphatase | D-Fructose 1-phosphate + H2O => D-Fructose + Phosphate | cytosol | - | k141_29_20 | -
Hexokinase (D-fructose:ATP) | ATP + D-Fructose => ADP + D-Fructose 6-phosphate + H+ | cytosol | 2.7.1.1, 2.7.1.4 | k141_26_104 or k141_62_123 or k141_62_147 or k141_62_38 | -
D-fructose 6-phosphate phosphatase | D-Fructose 6-phosphate + H2O => D-Fructose + Phosphate | cytosol | - | k141_29_20 | -
Mannitol-1-phosphate 5-dehydrogenase | D-Mannitol 1-phosphate + NAD+ <=> D-Fructose 6-phosphate + H+ + NADH | cytosol | 1.1.1.17 | k141_48_15 | -
Mannose-6-phosphate isomerase | D-Mannose 6-phosphate <=> D-Fructose 6-phosphate | cytosol | 5.3.1.8 | k141_11_15 or k141_59_53 | -
Sorbitol-6-phosphate dehydrogenase | NAD+ + D-Sorbitol 6-phosphate <=> D-Fructose 6-phosphate + H+ + NADH | cytosol | 1.1.1.140 | - | -
Beta-fructofuranosidase | H2O + Sucrose 6-phosphate => D-Fructose + D-Glucose 6-phosphate | cytosol | 3.2.1.26 | - | -
Fructose-1-phosphate kinase | ATP + D-Fructose 1-phosphate => ADP + D-Fructose 1,6-bisphosphate + H+ | cytosol | 2.7.1.56 | k141_62_147 | -
Glucosamine-6-phosphate deaminase | D-Glucosamine 6-phosphate + H2O => D-Fructose 6-phosphate + Ammonium | cytosol | 3.5.99.6 | k141_59_56 or k141_59_57 | -
Aldose-1-epimerase | Beta D-Galactose => D-Galactose | periplasm | 5.1.3.3 | k141_31_22 | -
A-galactosidase (melibiose) | H2O + Melibiose => D-Galactose + D-Glucose | cytosol | 3.2.1.22 | k141_4_233 | -
Galactokinase | ATP + D-Galactose <=> ADP + Alpha-D-Galactose 1-phosphate + H+ | cytosol | 2.7.1.6 | k141_71_79 | -
Galactitol-1-phosphate dehydrogenase | Galactitol 1-phosphate + NAD+ <=> H+ + NADH + D-Tagatose 6-phosphate | cytosol | 1.1.1.251 | - | -
Phosphofructokinase | ATP + D-Tagatose 6-phosphate => ADP + H+ + D-Tagatose 1,6-biphosphate | cytosol | 2.7.1.11, 2.7.1.144, 2.7.1.56 | k141_26_105 or k141_29_144 | -
Glycolate oxidase | Glycolate + Ubiquinone-8 => Glyoxylate + Ubiquinol-8 | cytosol | - | - | -
Glycolate oxidase | Glycolate + Menaquinone 8 => Glyoxylate + Menaquinol 8 | cytosol | - | - | -
Hydroxypyruvate isomerase | Hydroxypyruvate <=> 2-Hydroxy-3-oxopropanoate | cytosol | 5.3.1.22 | - | -
Tartronate semialdehyde reductase | 2-Hydroxy-3-oxopropanoate + H+ + NADH <=> (R)-Glycerate + NAD+ | cytosol | 1.1.1.60 | - | -
Hydroxypyruvate reductase (NADH) | H+ + Hydroxypyruvate + NADH => (R)-Glycerate + NAD+ | cytosol | 1.1.1.26, 1.1.1.29, 1.1.1.81 | k141_26_41 or k141_29_55 or k141_48_116 or k141_62_323 | -
Hydroxypyruvate reductase (NADPH) | H+ + Hydroxypyruvate + NADPH => (R)-Glycerate + NADP+ | cytosol | 1.1.1.79, 1.1.1.81 | k141_48_116 | -
Myo-Inositol:oxygen oxidoreductase | Myo-Inositol + O2 <=> D-Glucuronate + H2O + H+ | cytosol | 1.13.99.1 | - | -
B-galactosidase | H2O + Lactose => D-Galactose + D-Glucose | cytosol | 3.2.1.108, 3.2.1.23 | k141_37_68 or k141_4_321 | -
B-galactosidase | H2O + Lactose => D-Galactose + D-Glucose | periplasm | 3.2.1.108, 3.2.1.23 | k141_37_69 or k141_62_175 | -
Lyxose isomerase | L-Lyxose => L-Xylulose | cytosol | 5.3.1.- | k141_4_255 | -
L-xylulokinase | ATP + L-Xylulose => ADP + H+ + L-Xylulose 5-phosphate | cytosol | 2.7.1.53 | k141_48_147 | -
L-xylulose 5-phosphate 3-epimerase | L-Xylulose 5-phosphate => L-Ribulose 5-phosphate | cytosol | 5.-.-.-, 5.1.3.22 | - | -
2-Oxobutanoate formate lyase | 2-Oxobutanoate + CoA => Formate + Propanoyl-CoA | cytosol | 2.3.1.54 | k141_31_17 or k141_31_18 or k141_62_156 or (k141_31_17 and k141_31_18) or (k141_31_18 and k141_62_155) or (k141_62_155 and k141_62_156) | -
Phosphomannomutase | D-Mannose 1-phosphate <=> D-Mannose 6-phosphate | cytosol | 5.4.2.8 | k141_48_187 or k141_48_22 | -
Propane-1,2-diol:NADP+ 1-oxidoreductase | H+ + D-Lactaldehyde + NADPH => (R)-Propane-1,2-diol + NADP+ | cytosol | 1.1.1 | k141_48_113 or k141_4_370 | -
Phosphopentomutase | Alpha-D-Ribose 1-phosphate <=> Alpha-D-Ribose 5-phosphate | cytosol | 5.4.2.2, 5.4.2.7 | k141_48_187 or k141_48_22 | -
Phosphopentomutase 2 (deoxyribose) | 2-Deoxy-D-ribose 1-phosphate <=> 2-Deoxy-D-ribose 5-phosphate | cytosol | 5.4.2.7 | - | -
Deoxyribose-phosphate aldolase | 2-Deoxy-D-ribose 5-phosphate => Acetaldehyde + Glyceraldehyde 3-phosphate | cytosol | 4.1.2.4 | k141_62_59 | -
Aldehyde dehydrogenase (acetaldehyde, NADP) | Acetaldehyde + H2O + NADP+ => Acetate + 2 H+ + NADPH | cytosol | 1.2.1.-, 1.2.1.4, 1.2.1.5 | k141_70_16 | -
L-rhamnose isomerase | L-Rhamnose <=> L-Rhamnulose | cytosol | 5.3.1.14 | k141_4_255 | -
Rhamnulokinase | ATP + L-Rhamnulose => ADP + H+ + L-Rhamnulose 1-phosphate | cytosol | 2.7.1.5 | k141_4_256 | -
Ribulose-5-Phosphate Phosphatase | H2O + D-Ribulose 5-phosphate => Phosphate + D-Ribulose | cytosol | - | k141_29_20 | -
Sucrose hydrolyzing enzyme | H2O + Sucrose => D-Fructose + D-Glucose | cytosol | 2.4.1.10, 2.4.1.4, 2.4.1.9, 3.2.1.10, 3.2.1.20, 3.2.1.26, 3.2.1.48 | k141_11_28 or k141_11_29 | -
Trehalose-6-phosphate hydrolase | H2O + Alpha,alpha'-Trehalose 6-phosphate => D-Glucose 6-phosphate + D-Glucose | cytosol | 3.2.1.122, 3.2.1.93 | k141_11_27 or k141_11_29 | -
Trehalose-phosphatase | H2O + Alpha,alpha'-Trehalose 6-phosphate => Phosphate + Trehalose | cytosol | 3.1.3.12 | k141_25_61 | -
UDPglucose 4-epimerase | UDPglucose <=> UDPgalactose | cytosol | 5.1.3.2 | k141_30_51 or k141_4_137 or k141_4_397 | -
Acyl-CoA dehydrogenase (pentanoyl-CoA) | FAD + Pentanoyl-CoA <=> FADH2 + Pent-2-enoyl-CoA | cytosol | - | k141_29_154 | -
Xylulokinase | ATP + D-Xylulose => ADP + H+ + D-Xylulose 5-phosphate | cytosol | 2.7.1.17 | k141_48_147 | -
Gluconokinase | ATP + D-Gluconate => 6-Phospho-D-gluconate + ADP + H+ | cytosol | 2.7.1.12 | k141_48_147 | -
Phosphogluconate phosphatase | 6-Phospho-D-gluconate + H2O => D-Gluconate + Phosphate | cytosol | - | k141_29_20 | -
Phenylacetate-CoA ligase | ATP + CoA + Phenylacetic acid => AMP + Phenylacetyl-CoA + Diphosphate | cytosol | 6.2.1.30 | k141_4_311 | -
Phenylacetyl-CoA thioesterase | H2O + Phenylacetyl-CoA => CoA + H+ + Phenylacetic acid | cytosol | - | - | -